Arginine and proline metabolism in Olsenella uli DSM 7084
Subsystem of . (ModelSEED/MicrobiomeNotebooks), a genome-scale metabolic model of Olsenella uli DSM 7084. It holds 19 reactions and 9 genes.
The model file names no subsystems; reactions are grouped by the subsystem or pathway that their identifiers have in BiGG, VMH, KEGG or MetaCyc, so a group may be only a fragment of its pathway.

1. ATP:L-glutamate 5-phosphotransferase (rxn00179_c0), EC 2.7.2.11
   ATP + L-Glutamate → ADP + L-Glutamyl 5-phosphate  (cytosol)
   Genes: JJBAFO_08705

2. L-glutamate-5-semialdehyde:NADP+ 5-oxidoreductase (phosphorylating) (rxn02373_c0), EC 1.2.1.41
   NADPH + H+ + L-Glutamyl 5-phosphate → NADP + Phosphate + L-Glutamate5-semialdehyde  (cytosol)
   Genes: JJBAFO_02125

3. L-glutamate 5-semialdehyde dehydratase (spontaneous) (rxn02374_c0)
   L-Glutamate5-semialdehyde → H2O + H+ + 1-Pyrroline-5-carboxylate  (cytosol)

4. L-Proline:NADP+ 5-oxidoreductase (rxn00931_c0), EC 1.5.1.2
   NADP + L-Proline ⇌ NADPH + 2 H+ + 1-Pyrroline-5-carboxylate  (cytosol)
   Genes: JJBAFO_07545

5. L-Proline:NAD+ 5-oxidoreductase (rxn00929_c0), EC 1.5.1.2
   NAD + L-Proline ⇌ NADH + 2 H+ + 1-Pyrroline-5-carboxylate  (cytosol)
   Genes: JJBAFO_07545

6. L-Arginine iminohydrolase (rxn00395_c0), EC 3.5.3.6
   H2O + L-Arginine → NH3 + Citrulline  (cytosol)
   Genes: JJBAFO_08865

7. N-acetyl-L-citrulline amidohydrolase (rxn15972_c0), EC 3.5.1.16
   H2O + N-Acetyl-L-citrulline ⇌ Acetate + Citrulline  (cytosol)
   Genes: JJBAFO_00395 or JJBAFO_00405

8. N2-Acetyl-L-ornithine amidohydrolase (rxn00469_c0), EC 3.5.1.14, 3.5.1.16
   H2O + N-Acetylornithine ⇌ Acetate + Ornithine  (cytosol)
   Genes: JJBAFO_00395 or JJBAFO_00405

9. Carbamoyl-phosphate:L-ornithine carbamoyltransferase (rxn01019_c0), EC 2.1.3.3
   Ornithine + Carbamoylphosphate → Phosphate + H+ + Citrulline  (cytosol)
   Genes: JJBAFO_08860

10. L-ornithine carboxy-lyase (putrescine-forming) (rxn00470_c0), EC 4.1.1.17
   Ornithine + H+ → CO2 + Putrescine  (cytosol)

11. 4-Aminobutyraldehyde:NAD+ oxidoreductase (rxn01459_c0), EC 1.2.1.3
   H2O + NADP + 4-Aminobutanal → NADPH + 2 H+ + GABA  (cytosol)
   Genes: JJBAFO_02435

12. 4-aminobutanal:NAD+ 1-oxidoreductase (rxn01851_c0), EC 1.2.1.-, 1.2.1.19, 1.2.1.3
   H2O + NAD + 4-Aminobutanal → NADH + 2 H+ + GABA  (cytosol)
   Genes: JJBAFO_02435

13. Agmatine iminohydrolase (rxn01029_c0), EC 3.5.3.12
   H2O + Agmatine → NH3 + N-Carbamoylputrescine  (cytosol)
   Genes: JJBAFO_04240

14. rxn05129 (rxn05129_c0)
   Phosphocreatine → Phosphate + Creatinine  (cytosol)

15. N2-Acetyl-L-ornithine:2-oxoglutarate aminotransferase (rxn01637_c0), EC 2.6.1.11
   L-Glutamate + 2-Acetamido-5-oxopentanoate → 2-Oxoglutarate + N-Acetylornithine  (cytosol)

16. L-Proline,2-oxoglutarate:oxygen oxidoreductase (4-hydroxylating) (rxn00932_c0), EC 1.14.11.2, 1.14.11.57
   O2 + 2-Oxoglutarate + L-Proline → trans-4-Hydroxy-L-proline + CO2 + Succinate  (cytosol)

17. trans-4-Hydroxy-L-proline:NADP+ 5-oxidoreductase (rxn02358_c0), EC 1.5.1.2
   NADP + trans-4-Hydroxy-L-proline → NADPH + 2 H+ + 3-Hydroxy-L-1-pyrroline-5-carboxylate  (cytosol)

18. L-1-Pyrroline-3-hydroxy-5-carboxylate:NAD+ oxidoreductase (rxn03071_c0), EC 1.5.1.12
   3-Hydroxy-L-1-pyrroline-5-carboxylate + 2 H2O + NAD → 4-Hydroxy-L-glutamate + NADH + H+  (cytosol)

19. D-Aspartate:2-oxoglutarate aminotransferase (rxn03426_c0), EC 2.6.1.21
   Oxaloacetate + 4-Hydroxy-L-glutamate → D-Aspartate + 4-Hydroxy-2-oxoglutarate  (cytosol)

Genes: JJBAFO_08705, JJBAFO_08865, JJBAFO_07545, JJBAFO_00395, JJBAFO_00405, JJBAFO_02435, JJBAFO_02125, JJBAFO_04240, JJBAFO_08860